One subsystem of C_beijerinckii_13821 (DriesClose/Validation-PaRMMoSaHN), a genome-scale metabolic model of an organism or community that the file does not name: 19 reactions and 7 genes.

1. ATP:L-homoserine O-phosphotransferase, EC 2.7.1.39
   ATP + L-Homoserine => H+ + ADP + O-Phospho-L-homoserine  (cytosol)
   Genes: EGBHEG_20170

2. O-phosphorylhomoserine:selenocysteine Se-(3-amino-3-carboxypropyl)transferase, EC 2.5.1.48
   O-Phospho-L-homoserine + Selenocysteine => Phosphate + Selenocystathionine  (cytosol)
   Genes: EGBHEG_14115 or EGBHEG_16955 or EGBHEG_23870 or EGBHEG_23875 or EGBHEG_25975

3. Selenocystathionine L-homocysteine-lyase (deaminating), EC 4.4.1.13, 4.4.1.6, 4.4.1.8
   H2O + Selenocystathionine => Pyruvate + NH3 + Selenohomocysteine  (cytosol)
   Genes: EGBHEG_16955 or EGBHEG_23870 or EGBHEG_23875 or EGBHEG_25975

4. L-Cystine L-Cysteine-lyase (deaminating), EC 4.4.1.1, 4.2.1.15
   H2O + L-Cystine <=> Pyruvate + NH3 + Thiocysteine  (cytosol)
   Genes: EGBHEG_14115 or EGBHEG_16955 or EGBHEG_23870 or EGBHEG_23875 or EGBHEG_25975

5. 5-methyltetrahydropteroyltri-L-glutamate:L-selenohomocysteine Se-methyltransferase, EC 2.1.1.13
   5-Methyltetrahydropteroyltri-L-glutamate + Selenohomocysteine <=> Tetrahydropteroyltri-L-glutamate + Selenomethionine  (cytosol)
   Genes: EGBHEG_16265

6. O-Acetylhomoserine succinate-lyase (adding cysteine), EC 2.5.1.48
   Selenocysteine + O-Acetylhomoserine <=> H+ + Acetate + Selenocystathionine  (cytosol)
   Genes: EGBHEG_14115 or EGBHEG_16955 or EGBHEG_23870 or EGBHEG_23875 or EGBHEG_25975

7. O-Acetyl-L-homoserine succinate-lyase (adding cysteine), EC 2.5.1.48
   O-Acetyl-L-homoserine + L-Cysteine <=> H+ + Acetate + Cystathionine  (cytosol)
   Genes: EGBHEG_14115 or EGBHEG_16955 or EGBHEG_23870 or EGBHEG_23875 or EGBHEG_25975

8. Cystathionine L-homocysteine-lyase (deaminating), EC 4.4.1.13, 4.4.1.6, 4.4.1.8
   H2O + Cystathionine => Pyruvate + NH3 + Homocysteine  (cytosol)
   Genes: EGBHEG_16955 or EGBHEG_23870 or EGBHEG_23875 or EGBHEG_25975

9. 5-Methyltetrahydropteroyltri-L-glutamate:L-homocysteine S-methyltransferase, EC 2.1.1.14
   Homocysteine + 5-Methyltetrahydropteroyltri-L-glutamate => L-Methionine + Tetrahydropteroyltri-L-glutamate  (cytosol)

10. O4-succinyl-L-homoserine:hydrogen sulfide S-(3-amino-3-carboxypropyl)transferase, EC 2.5.1.48
   H2S + O-Succinyl-L-homoserine <=> Succinate + Homocysteine  (cytosol)
   Genes: EGBHEG_14115 or EGBHEG_16955 or EGBHEG_23870 or EGBHEG_23875 or EGBHEG_25975

11. O-Succinyl-L-homoserine succinate-lyase (adding cysteine), EC 2.5.1.48
   H+ + Succinate + Cystathionine <=> L-Cysteine + O-Succinyl-L-homoserine  (cytosol)
   Genes: EGBHEG_14115 or EGBHEG_16955 or EGBHEG_23870 or EGBHEG_23875 or EGBHEG_25975

12. L-Cysteine hydrogen-sulfide-lyase (deaminating; pyruvate-forming), EC 4.4.1.1, 4.2.1.15
   H2O + L-Cysteine => H+ + Pyruvate + NH3 + H2S  (cytosol)
   Genes: EGBHEG_14115 or EGBHEG_16955 or EGBHEG_23870 or EGBHEG_23875 or EGBHEG_25975

13. O-Succinyl-L-homoserine succinate-lyase (adding cysteine), EC 2.5.1.48
   L-Cysteine + O-Succinyl-L-homoserine <=> H+ + Succinate + (2R)-2-azaniumyl-4-{[(2R)-2-azaniumyl-2-carboxylatoethyl]sulfanyl}butanoate  (cytosol)
   Genes: EGBHEG_14115 or EGBHEG_16955 or EGBHEG_23870 or EGBHEG_23875 or EGBHEG_25975

14. O4-succinyl-L-homoserine:L-selenocysteine Se-(3-amino-3-carboxypropyl)transferase, EC 2.5.1.48
   Selenocysteine + O-Succinylhomoserine <=> H+ + Succinate + Selenocystathionine  (cytosol)
   Genes: EGBHEG_14115 or EGBHEG_16955 or EGBHEG_23870 or EGBHEG_23875 or EGBHEG_25975

15. O-phosphorylhomoserine:selenocysteine Se-(3-amino-3-carboxypropyl)transferase, EC 2.5.1.48
   Selenocysteine + O-Phosphorylhomoserine <=> Phosphate + H+ + Selenocystathionine  (cytosol)
   Genes: EGBHEG_14115 or EGBHEG_16955 or EGBHEG_23870 or EGBHEG_23875 or EGBHEG_25975

16. L-cystathionine L-homocysteine-lyase (deaminating; pyruvate-forming), EC 4.4.1.13, 4.4.1.6, 4.4.1.8
   H2O + (2R)-2-azaniumyl-4-{[(2R)-2-azaniumyl-2-carboxylatoethyl]sulfanyl}butanoate => Pyruvate + NH3 + Homocysteine  (cytosol)
   Genes: EGBHEG_16955 or EGBHEG_23870 or EGBHEG_23875 or EGBHEG_25975

17. O-succinylhomoserine lyase (methanethiol), EC 2.5.1.48
   MTTL + O-Succinyl-L-homoserine => H+ + L-Methionine + Succinate  (cytosol)
   Genes: EGBHEG_14115 or EGBHEG_16955 or EGBHEG_23870 or EGBHEG_23875 or EGBHEG_25975

18. S-Alkyl-L-cysteine alkylthiol-lyase (deaminating), EC 4.4.1.13, 4.4.1.6, 4.4.1.8
   H2O + H+ + S-Alkyl-L-cysteine => Pyruvate + NH3 + Alkyl thiol  (cytosol)
   Genes: EGBHEG_16955 or EGBHEG_23870 or EGBHEG_23875 or EGBHEG_25975

19. RS-CH2-CH(NH3+)COO- thiol-lyase (deaminating), EC 4.4.1.13, 4.4.1.6, 4.4.1.8
   H2O + H+ + S-Aryl-L-cysteine => Pyruvate + NH3 + RSH  (cytosol)
   Genes: EGBHEG_16955 or EGBHEG_23870 or EGBHEG_23875 or EGBHEG_25975

Subsystem: L-methionine biosynthesis II (plants)